Pyruvate metabolism in Lacticaseibacillus paracasei
Subsystem of Lactobacillus paracasei strain FAM18149 (Tjmoutinho/Lactobacillus), a genome-scale metabolic model of Lacticaseibacillus paracasei. It holds 11 reactions and 22 genes.
The model file names no subsystems; reactions are grouped by the subsystem or pathway that their identifiers have in BiGG, VMH, KEGG or MetaCyc, so a group may be only a fragment of its pathway.

1. (R)-Lactate:ferricytochrome-c 2-oxidoreductase (rxn00146_c), EC 1.1.2.4
   2 Cytochrome c3+ + D-Lactate <=> Pyruvate + 2 H+ + 2 Cytochrome c2+  (cytosol)
   Genes: 1597_._136_._peg_._1855 or 1597_._136_._peg_._2653 or 1597_._136_._peg_._2946

2. Pyruvate:oxygen 2-oxidoreductase (phosphorylating) (rxn00152_c), EC 1.2.3.3
   O2 + Phosphate + Pyruvate + H+ => CO2 + H2O2 + Acetylphosphate  (cytosol)
   Genes: 1597_._136_._peg_._1495 or 1597_._136_._peg_._1840 or 1597_._136_._peg_._1841

3. (R)-Lactate:NAD+ oxidoreductase (rxn00500_c), EC 1.1.1.28
   NAD + D-Lactate <=> NADH + Pyruvate + H+  (cytosol)
   Genes: (1597_._136_._peg_._1855 or 1597_._136_._peg_._2653 or 1597_._136_._peg_._2946) or (1597_._136_._peg_._1855 or 1597_._136_._peg_._2653 or 1597_._136_._peg_._2946)

4. (S)-Lactate:ferricytochrome-c 2-oxidoreductase (rxn00145_c), EC 1.1.2.3
   2 Cytochrome c3+ + L-Lactate <=> Pyruvate + 2 H+ + 2 Cytochrome c2+  (cytosol)
   Genes: 1597_._136_._peg_._214 or 1597_._136_._peg_._2226 or 1597_._136_._peg_._2287 or 1597_._136_._peg_._984

5. ATP:pyruvate,phosphate phosphotransferase (rxn00151_c), EC 2.7.9.1
   ATP + Phosphate + Pyruvate <=> PPi + AMP + Phosphoenolpyruvate + 2 H+  (cytosol)
   Genes: 1597_._136_._peg_._2045

6. Acetyl-CoA:formate C-acetyltransferase (rxn00157_c), EC 2.3.1.54
   Acetyl-CoA + Formate <=> CoA + Pyruvate  (cytosol)
   Genes: 1597_._136_._peg_._1076 or 1597_._136_._peg_._1078

7. oxaloacetate carboxy-lyase (pyruvate-forming) (rxn00162_c), EC 1.1.1.38, 1.1.1.40, 4.1.1.112
   Oxaloacetate + H+ => CO2 + Pyruvate  (cytosol)
   Genes: 1597_._136_._peg_._1562 or 1597_._136_._peg_._1570 or 1597_._136_._peg_._1569 or 1597_._136_._peg_._1161

8. (S)-lactaldehyde:NAD+ oxidoreductase (rxn01053_c), EC 1.2.1.-, 1.2.1.21, 1.2.1.22
   H2O + NAD + L-Lactaldehyde <=> NADH + 2 H+ + L-Lactate  (cytosol)
   Genes: 1597_._136_._peg_._2130

9. (S)-lactate acetaldehyde-lyase (formate-forming) (rxn00542_c), EC 4.1.2.36
   L-Lactate <=> Formate + Acetaldehyde  (cytosol)
   Genes: 1597_._136_._peg_._2514 or 1597_._136_._peg_._2783

10. (S)-malate:NAD+ oxidoreductase (decarboxylating) (rxn00159_c), EC 1.1.1.38, 1.1.1.39
   NAD + L-Malate => NADH + CO2 + Pyruvate  (cytosol)
   Genes: 1597_._136_._peg_._326

11. (S)-Malate:NADP+ oxidoreductase(oxaloacetate-decarboxylating) (rxn00161_c), EC 1.1.1.40
   NADP + L-Malate => NADPH + CO2 + Pyruvate  (cytosol)
   Genes: 1597_._136_._peg_._2461

Genes: 1597_._136_._peg_._1495, 1597_._136_._peg_._1840, 1597_._136_._peg_._1841, 1597_._136_._peg_._1855, 1597_._136_._peg_._2653, 1597_._136_._peg_._2946, 1597_._136_._peg_._1562, 1597_._136_._peg_._1570, 1597_._136_._peg_._1569, 1597_._136_._peg_._1161, 1597_._136_._peg_._214, 1597_._136_._peg_._2226, 1597_._136_._peg_._2287, 1597_._136_._peg_._984, 1597_._136_._peg_._2130, 1597_._136_._peg_._2045, 1597_._136_._peg_._326, 1597_._136_._peg_._2461, 1597_._136_._peg_._2514, 1597_._136_._peg_._2783, 1597_._136_._peg_._1076, 1597_._136_._peg_._1078